Reactions with no subsystem in Thermoanaerobacter kivui (part 1 of 2)
Subsystem of KBase model GCF_000763575.1, a genome-scale metabolic model of Thermoanaerobacter kivui. It holds 210 reactions and 154 genes.

- ATP + CoA + fa6 => PPi + AMP + fa6coa in the cytosol. FACOAL160(ISO) (EC 6.2.1.3), encoded by TKV_RS04565 and TKV_RS08705.
- fa6coa + 1-isohexadecanoyl-sn-glycerol 3-phosphate => CoA + H+ + 1,2-diisohexadecanoyl-sn-glycerol 3-phosphate in the cytosol. isohexadecanoyl-1-acylglycerol-3-phosphate O-acyltransferase (EC 2.3.1.51), encoded by TKV_RS09350 and TKV_RS06135.
- CTP + 1,2-diisohexadecanoyl-sn-glycerol 3-phosphate <=> PPi + H+ + CDP-1,2-diisohexadecanoylglycerol in the cytosol. isohexadecanoyl-phosphatidate cytidylyltransferase (EC 2.7.7.41), encoded by TKV_RS06410.
- Glycerol-3-phosphate + CDP-1,2-diisohexadecanoylglycerol <=> CMP + Diisohexadecanoylphosphatidylglycerophosphate in the cytosol. isohexadecanoyl-CDPdiacylglycerol:sn-glycerol-3-phosphate 3-phosphatidyltransferase (EC 2.7.8.5), encoded by TKV_RS06265 and TKV_RS03605.
- H2O + Diisohexadecanoylphosphatidylglycerophosphate => Phosphate + H+ + Diisohexadecanoylphosphatidylglycerol in the cytosol. isohexadecanoyl-Phosphatidylglycerophosphate phosphohydrolase (EC 3.1.3.27), encoded by TKV_RS11020.
- ATP + 1,2-Diisohexadecanoyl-sn-glycerol <=> ADP + 1,2-diisohexadecanoyl-sn-glycerol 3-phosphate in the cytosol. isohexadecanoyl-Diacylglycerol kinase (EC 2.7.1.107), encoded by TKV_RS04845.
- Glycerol-3-phosphate + fa6coa => CoA + 1-isohexadecanoyl-sn-glycerol 3-phosphate in the cytosol. isohexadecanoyl-glycerol-3-phosphate O-acyltransferase (EC 2.3.1.15), encoded by TKV_RS07370 and TKV_RS06750.
- CoA + 2 H+ + 14-methyl-pentadecanoyl-ACP <=> fa6coa + ACP in the cytosol. 14-methyl-pentadecanoyl-ACP:[acyl-carrier-protein] transferase (EC 2.3.1.0), encoded by TKV_RS06735.
- CoA + Myristoyl-ACP <=> Myristoyl-CoA + ACP in the cytosol. [Acyl-carrier-protein] acetyltransferase, encoded by TKV_RS06735.
- Glycerol-3-phosphate + Myristoyl-CoA => CoA + 1-tetradecanoyl-sn-glycerol 3-phosphate in the cytosol. myristoyl-glycerol-3-phosphate O-acyltransferase (EC 2.3.1.15), encoded by TKV_RS07370 and TKV_RS06750.
- H+ + Myristoyl-CoA + 1-tetradecanoyl-sn-glycerol 3-phosphate => CoA + 1,2-ditetradecanoyl-sn-glycerol 3-phosphate in the cytosol. myristoyl-1-acylglycerol-3-phosphate O-acyltransferase (EC 2.3.1.51), encoded by TKV_RS09350 and TKV_RS06135.
- CoA + H+ + Octodecanoyl-ACP <=> strcoa + ACP in the cytosol. stearyl-ACP:[acyl-carrier-protein] transferase (EC 2.3.1.3), encoded by TKV_RS06735.
- H+ + strcoa + 1-octadecanoyl-sn-glycerol 3-phosphate => CoA + 1,2-dioctadecanoyl-sn-glycerol 3-phosphate in the cytosol. stearoyl-1-acylglycerol-3-phosphate O-acyltransferase (EC 2.3.1.51), encoded by TKV_RS09350 and TKV_RS06135.
- CoA + 2 H+ + 13-methyl-tetra-decanoyl-ACP <=> fa3coa + ACP in the cytosol. 13-methyl-tetra-decanoyl-ACP:[acyl-carrier-protein] transferase (EC 2.3.1.0), encoded by TKV_RS06735.
- Glycerol-3-phosphate + fa3coa => CoA + 1-isopentadecanoyl-sn-glycerol 3-phosphate in the cytosol. isopentadecanoyl-glycerol-3-phosphate O-acyltransferase (EC 2.3.1.15), encoded by TKV_RS07370 and TKV_RS06750.
- fa3coa + 1-isopentadecanoyl-sn-glycerol 3-phosphate => CoA + H+ + 1,2-diisopentadecanoyl-sn-glycerol 3-phosphate in the cytosol. isopentadecanoyl-1-acylglycerol-3-phosphate O-acyltransferase (EC 2.3.1.51), encoded by TKV_RS09350 and TKV_RS06135.
- ATP + 1,2-Diisopentadecanoyl-sn-glycerol <=> ADP + 1,2-diisopentadecanoyl-sn-glycerol 3-phosphate in the cytosol. isopentadecanoyl-Diacylglycerol kinase (EC 2.7.1.107), encoded by TKV_RS04845.
- CTP + 1,2-diisopentadecanoyl-sn-glycerol 3-phosphate <=> PPi + H+ + CDP-1,2-diisopentadecanoylglycerol in the cytosol. isopentadecanoyl-phosphatidate cytidylyltransferase (EC 2.7.7.41), encoded by TKV_RS06410.
- Glycerol-3-phosphate + CDP-1,2-diisopentadecanoylglycerol <=> CMP + Diisopentadecanoylphosphatidylglycerophosphate in the cytosol. isopentadecanoyl-CDPdiacylglycerol:sn-glycerol-3-phosphate 3-phosphatidyltransferase (EC 2.7.8.5), encoded by TKV_RS06265 and TKV_RS03605.
- H2O + Diisopentadecanoylphosphatidylglycerophosphate => Phosphate + H+ + Diisopentadecanoylphosphatidylglycerol in the cytosol. isopentadecanoyl-Phosphatidylglycerophosphate phosphohydrolase (EC 3.1.3.27), encoded by TKV_RS11020.
- 2-Methylbutyryl-CoA + ACP <=> CoA + H+ + 2-methylbutyryl-ACP in the cytosol. 2-methylbutanoyl-CoA:[acyl-carrier-protein] transferase (EC 2.3.1.0), encoded by TKV_RS06735.
- Malonyl-acyl-carrierprotein- + 2-methylbutyryl-ACP => CO2 + ACP + 4-methyl-3-oxo-hexanoyl-ACP in the cytosol. 4-methyl-3-oxo-hexanoyl-ACP:malonyl-[acyl-carrier-protein] C-acyltransferase (decarboxylating) (EC 2.3.1.0), encoded by TKV_RS06720 and TKV_RS06745.
- Isobutyryl-CoA + ACP <=> CoA + H+ + isobutyryl-ACP in the cytosol. 2-methylpropionyl-CoA:[acyl-carrier-protein] transferase (EC 2.3.1.0), encoded by TKV_RS06735.
- Malonyl-acyl-carrierprotein- + isobutyryl-ACP => CO2 + ACP + 4-methyl-3-oxo-pentanoyl-ACP in the cytosol. 2-methylpropionyl-ACP:malonyl-[acyl-carrier-protein] C-acyltransferase (decarboxylating) (EC 2.3.1.0), encoded by TKV_RS06720 and TKV_RS06745.
- CoA + 2 H+ + 14-methyl-hexa-decanoyl-ACP <=> fa12coa + ACP in the cytosol. 14-methyl-hexa-decanoyl-ACP:[acyl-carrier-protein] transferase (EC 2.3.1.0), encoded by TKV_RS06735.
- fa12coa + 1-anteisoheptadecanoyl-sn-glycerol 3-phosphate => CoA + H+ + 1,2-dianteisoheptadecanoyl-sn-glycerol 3-phosphate in the cytosol. anteisoheptadecanoyl-1-acylglycerol-3-phosphate O-acyltransferase (EC 2.3.1.51), encoded by TKV_RS09350 and TKV_RS06135.
- ATP + 1,2-Dianteisoheptadecanoyl-sn-glycerol <=> ADP + 1,2-dianteisoheptadecanoyl-sn-glycerol 3-phosphate in the cytosol. anteisoheptadecanoyl-Diacylglycerol kinase (EC 2.7.1.107), encoded by TKV_RS04845.
- CTP + 1,2-dianteisoheptadecanoyl-sn-glycerol 3-phosphate <=> PPi + H+ + CDP-1,2-dianteisoheptadecanoylglycerol in the cytosol. anteisoheptadecanoyl-phosphatidate cytidylyltransferase (EC 2.7.7.41), encoded by TKV_RS06410.
- Glycerol-3-phosphate + CDP-1,2-dianteisoheptadecanoylglycerol <=> CMP + Dianteisoheptadecanoylphosphatidylglycerophosphate in the cytosol. anteisoheptadecanoyl-CDPdiacylglycerol:sn-glycerol-3-phosphate 3-phosphatidyltransferase (EC 2.7.8.5), encoded by TKV_RS06265 and TKV_RS03605.
- H2O + Dianteisoheptadecanoylphosphatidylglycerophosphate => Phosphate + H+ + Dianteisoheptadecanoylphosphatidylglycerol in the cytosol. anteisoheptadecanoyl-Phosphatidylglycerophosphate phosphohydrolase (EC 3.1.3.27), encoded by TKV_RS11020.
- 2 Dianteisoheptadecanoylphosphatidylglycerol => Glycerol + Anteisoheptadecanoylcardiolipin (B. subtilis) in the cytosol. anteisoheptadecanoyl-cardiolipin synthase, no gene assigned.
- 41.2914 ATP + 0.00793966 NAD + 0.00793966 NADP + 0.00793966 CoA + 0.00793966 FAD + 0.00793966 Pyridoxal phosphate + 0.00793966 S-Adenosyl-L-methionine + 0.261005 L-Glutamate + 0.00793966 Heme + 0.00793966 Mn2+ + 0.409331 Glycine + 0.00793966 Zn2+ + 0.267561 L-Alanine + 0.0424026 GTP + 0.323695 L-Lysine + 0.148326 L-Aspartate + 0.00793966 GSH + 0.00793966 Sulfate + 0.193398 L-Arginine + 0.0261242 CTP + 0.261005 L-Glutamine + 0.216753 L-Serine + 0.00793966 TPP + 0.00793966 Cu2+ + 0.113498 L-Methionine + 0.0282247 UTP + 0.00793966 Ca2+ + 0.0544956 L-Tryptophan + 0.176189 L-Phenylalanine + 41.257 H+ + 0.11104 L-Tyrosine + 0.056954 L-Cysteine + 0.00793966 Tetrahydrofolate + 0.00793966 Cl- + 0.34746 L-Leucine + 0.0174704 dATP + 0.00793966 Putrescine + 0.0819482 L-Histidine + 0.161028 L-Proline + 0.148326 L-Asparagine + 0.00793966 Co2+ + 0.307716 L-Valine + 0.186842 L-Threonine + 0.00793966 Calomide + 0.00793966 10-Formyltetrahydrofolate + 0.00793966 K+ + 0.00793966 Riboflavin + 0.00940714 dGTP + 0.00793966 Mg + 0.00793966 Spermidine + 0.270429 L-Isoleucine + 0.00793966 5-Methyltetrahydrofolate + 0.00940714 dCTP + 0.0174704 TTP + 0.00793966 Siroheme + 0.00180606 Bactoprenyl diphosphate + 0.00793966 Fe2+ + 0.00793966 fe3 + 0.00180606 tcam + 0.00793966 ACP + 0.00793966 2-Demethylmenaquinone 8 + 0.00793966 Menaquinone 8 + 0.00858713 phosphatidylethanolamine dioctadecanoyl + 0.00858713 Phosphatidylglycerol dioctadecanoyl + 0.00793966 Ubiquinone-8 + 0.00180606 Peptidoglycan polymer (n subunits) + 0.00180606 glycerol teichoic acid (n=45), linked, unsubstituted + 0.00180606 glycerol teichoic acid (n=45), linked, D-ala substituted + 0.00180606 glycerol teichoic acid (n=45), linked, glucose substituted + 0.00858713 Diisoheptadecanoylphosphatidylethanolamine + 0.00858713 Dianteisoheptadecanoylphosphatidylethanolamine + 0.00858713 Diisoheptadecanoylphosphatidylglycerol + 0.00858713 Dianteisoheptadecanoylphosphatidylglycerol + 0.00180606 Stearoyllipoteichoic acid (n=24), linked, unsubstituted + 0.00180606 Isoheptadecanoyllipoteichoic acid (n=24), linked, unsubstituted + 0.00180606 Anteisoheptadecanoyllipoteichoic acid (n=24), linked, unsubstituted + 0.00180606 Stearoyllipoteichoic acid (n=24), linked, glucose substituted + 0.00180606 Isoheptadecanoyllipoteichoic acid (n=24), linked, glucose substituted + 0.00180606 Anteisoheptadecanoyllipoteichoic acid (n=24), linked, glucose substituted + 0.00180606 Stearoyllipoteichoic acid (n=24), linked, N-acetyl-D-glucosamine + 0.00180606 Isoheptadecanoyllipoteichoic acid (n=24), linked, N-acetyl-D-glucosamine + 0.00180606 Anteisoheptadecanoyllipoteichoic acid (n=24), linked, N-acetyl-D-glucosamine + 0.00180606 Stearoyllipoteichoic acid (n=24), linked, D-alanine substituted + 0.00180606 Isoheptadecanoyllipoteichoic acid (n=24), linked, D-alanine substituted + 0.00180606 Anteisoheptadecanoyllipoteichoic acid (n=24), linked, D-alanine substituted + 0.00858713 Stearoylcardiolipin (B. subtilis) + 0.00858713 Isoheptadecanoylcardiolipin (B. subtilis) + 0.00858713 Anteisoheptadecanoylcardiolipin (B. subtilis) + Protein biosynthesis + DNA replication + RNA transcription => 45.354 H2O + 41.257 ADP + 41.2491 Phosphate + 0.184901 PPi + 0.00793966 Dimethylbenzimidazole + 0.00793966 Cobinamide + Biomass + 0.00793966 apo-ACP + 0.00722423 Peptidoglycan polymer (n-1 subunits) in the cytosol. GramPositiveBiomass auto biomass, no gene assigned.
- Undecaprenyl-diphospho-N-acetylmuramoyl--N-acetylglucosamine-L-ala-D-glu-meso-2-6-diaminopimeloyl-D-ala-D-ala + Peptidoglycan polymer (n-1 subunits) <=> Bactoprenyl diphosphate + Peptidoglycan polymer (n subunits) in the cytosol. Peptidoglycan subunit synthesis, encoded by TKV_RS01280.
- Prenol-45n teichoic acid + Peptidoglycan polymer (n-1 subunits) => H+ + Undecaprenylphosphate + glycerol teichoic acid (n=45), linked, unsubstituted in the cytosol. Teichoic acid (unsubstituted) export (EC 3.6.3.40), no gene assigned.
- Prenol-45n teichoic acid-glucose substituted + Peptidoglycan polymer (n-1 subunits) => H+ + Undecaprenylphosphate + glycerol teichoic acid (n=45), linked, glucose substituted in the cytosol. Teichoic acid (glucose substituted) export (EC 3.6.3.40), no gene assigned.
- Prenol-45n teichoic acid-alanine substituted + Peptidoglycan polymer (n-1 subunits) => H+ + Undecaprenylphosphate + glycerol teichoic acid (n=45), linked, D-ala substituted in the cytosol. Teichoic acid (D-alanine substituted) export (EC 3.6.3.40), no gene assigned.
- L-Serine + CDP-1,2-dianteisoheptadecanoylglycerol => CMP + 2 H+ + Dianteisoheptadecanoylphosphatidylserine in the cytosol. anteisoheptadecanoyl-CDPdiacylglycerol-serine O-phosphatidyltransferase (EC 2.7.8.8), no gene assigned.
- 2 H+ + Dianteisoheptadecanoylphosphatidylserine => CO2 + Dianteisoheptadecanoylphosphatidylethanolamine in the cytosol. anteisoheptadecanoyl-phosphatidylserine decarboxylase (EC 4.1.1.65), no gene assigned.
- Glycerol-3-phosphate + fa12coa => CoA + 1-anteisoheptadecanoyl-sn-glycerol 3-phosphate in the cytosol. anteisoheptadecanoyl-glycerol-3-phosphate O-acyltransferase (EC 2.3.1.15), encoded by TKV_RS07370 and TKV_RS06750.
- CoA + 2 H+ + 12-methyl-tetra-decanoyl-ACP <=> fa4coa + ACP in the cytosol. 12-methyl-tetra-decanoyl-ACP:[acyl-carrier-protein] transferase (EC 2.3.1.0), encoded by TKV_RS06735.
- Glycerol-3-phosphate + fa4coa => CoA + 1-anteisopentadecanoyl-sn-glycerol 3-phosphate in the cytosol. anteisopentadecanoyl-glycerol-3-phosphate O-acyltransferase (EC 2.3.1.15), encoded by TKV_RS07370 and TKV_RS06750.
- fa4coa + 1-anteisopentadecanoyl-sn-glycerol 3-phosphate => CoA + H+ + 1,2-dianteisopentadecanoyl-sn-glycerol 3-phosphate in the cytosol. anteisopentadecanoyl-1-acylglycerol-3-phosphate O-acyltransferase (EC 2.3.1.51), encoded by TKV_RS09350 and TKV_RS06135.
- CTP + 1,2-dianteisopentadecanoyl-sn-glycerol 3-phosphate <=> PPi + H+ + CDP-1,2-dianteisopentadecanoylglycerol in the cytosol. anteisopentadecanoyl-phosphatidate cytidylyltransferase (EC 2.7.7.41), encoded by TKV_RS06410.
- Glycerol-3-phosphate + CDP-1,2-dianteisopentadecanoylglycerol <=> CMP + Dianteisopentadecanoylphosphatidylglycerophosphate in the cytosol. anteisopentadecanoyl-CDPdiacylglycerol:sn-glycerol-3-phosphate 3-phosphatidyltransferase (EC 2.7.8.5), encoded by TKV_RS06265 and TKV_RS03605.
- H2O + Dianteisopentadecanoylphosphatidylglycerophosphate => Phosphate + H+ + Dianteisopentadecanoylphosphatidylglycerol in the cytosol. anteisopentadecanoyl-Phosphatidylglycerophosphate phosphohydrolase (EC 3.1.3.27), encoded by TKV_RS11020.
- ATP + 1,2-Dianteisopentadecanoyl-sn-glycerol <=> ADP + 1,2-dianteisopentadecanoyl-sn-glycerol 3-phosphate in the cytosol. anteisopentadecanoyl-Diacylglycerol kinase (EC 2.7.1.107), encoded by TKV_RS04845.
- CoA + 2 H+ + 12-methyl-tridecanoyl-ACP <=> fa1coa + ACP in the cytosol. 12-methyl-tridecanoyl-ACP:[acyl-carrier-protein] transferase (EC 2.3.1.0), encoded by TKV_RS06735.
- fa1coa + 1-isotetradecanoyl-sn-glycerol 3-phosphate => CoA + H+ + 1,2-diisotetradecanoyl-sn-glycerol 3-phosphate in the cytosol. isotetradecanoyl-1-acylglycerol-3-phosphate O-acyltransferase (EC 2.3.1.51), encoded by TKV_RS09350 and TKV_RS06135.
- CTP + 1,2-diisotetradecanoyl-sn-glycerol 3-phosphate <=> PPi + H+ + CDP-1,2-diisotetradecanoylglycerol in the cytosol. isotetradecanoyl-phosphatidate cytidylyltransferase (EC 2.7.7.41), encoded by TKV_RS06410.
- Glycerol-3-phosphate + CDP-1,2-diisotetradecanoylglycerol <=> CMP + Diisotetradecanoylphosphatidylglycerophosphate in the cytosol. isotetradecanoyl-CDPdiacylglycerol:sn-glycerol-3-phosphate 3-phosphatidyltransferase (EC 2.7.8.5), encoded by TKV_RS06265 and TKV_RS03605.
- H2O + Diisotetradecanoylphosphatidylglycerophosphate => Phosphate + H+ + Diisotetradecanoylphosphatidylglycerol in the cytosol. isotetradecanoyl-Phosphatidylglycerophosphate phosphohydrolase (EC 3.1.3.27), encoded by TKV_RS11020.
- ATP + 1,2-Diisotetradecanoyl-sn-glycerol <=> ADP + 1,2-diisotetradecanoyl-sn-glycerol 3-phosphate in the cytosol. isotetradecanoyl-Diacylglycerol kinase (EC 2.7.1.107), encoded by TKV_RS04845.
- Glycerol-3-phosphate + fa1coa => CoA + 1-isotetradecanoyl-sn-glycerol 3-phosphate in the cytosol. isotetradecanoyl-glycerol-3-phosphate O-acyltransferase (EC 2.3.1.15), encoded by TKV_RS07370 and TKV_RS06750.
- CoA + 2 H+ + 15-methyl-hexa-decanoyl-ACP <=> fa11coa + ACP in the cytosol. 15-methyl-hexa-decanoyl-ACP:[acyl-carrier-protein] transferase (EC 2.3.1.0), encoded by TKV_RS06735.
- Glycerol-3-phosphate + fa11coa => CoA + 1-isoheptadecanoyl-sn-glycerol 3-phosphate in the cytosol. isoheptadecanoyl-glycerol-3-phosphate O-acyltransferase (EC 2.3.1.15), encoded by TKV_RS07370 and TKV_RS06750.
- fa11coa + 1-isoheptadecanoyl-sn-glycerol 3-phosphate => CoA + H+ + 1,2-diisoheptadecanoyl-sn-glycerol 3-phosphate in the cytosol. isoheptadecanoyl-1-acylglycerol-3-phosphate O-acyltransferase (EC 2.3.1.51), encoded by TKV_RS09350 and TKV_RS06135.
- ATP + 1,2-Diisoheptadecanoyl-sn-glycerol <=> ADP + 1,2-diisoheptadecanoyl-sn-glycerol 3-phosphate in the cytosol. isoheptadecanoyl-Diacylglycerol kinase (EC 2.7.1.107), encoded by TKV_RS04845.
- CTP + 1,2-diisoheptadecanoyl-sn-glycerol 3-phosphate <=> PPi + H+ + CDP-1,2-diisoheptadecanoylglycerol in the cytosol. isoheptadecanoyl-phosphatidate cytidylyltransferase (EC 2.7.7.41), encoded by TKV_RS06410.
- Glycerol-3-phosphate + CDP-1,2-diisoheptadecanoylglycerol <=> CMP + Diisoheptadecanoylphosphatidylglycerophosphate in the cytosol. isoheptadecanoyl-CDPdiacylglycerol:sn-glycerol-3-phosphate 3-phosphatidyltransferase (EC 2.7.8.5), encoded by TKV_RS06265 and TKV_RS03605.
- H2O + Diisoheptadecanoylphosphatidylglycerophosphate => Phosphate + H+ + Diisoheptadecanoylphosphatidylglycerol in the cytosol. isoheptadecanoyl-Phosphatidylglycerophosphate phosphohydrolase (EC 3.1.3.27), encoded by TKV_RS11020.
- 2 Diisoheptadecanoylphosphatidylglycerol => Glycerol + Isoheptadecanoylcardiolipin (B. subtilis) in the cytosol. isoheptadecanoyl-cardiolipin synthase, no gene assigned.
- L-Serine + CDP-1,2-diisoheptadecanoylglycerol => CMP + 2 H+ + Diisoheptadecanoylphosphatidylserine in the cytosol. isoheptadecanoyl-CDPdiacylglycerol-serine O-phosphatidyltransferase (EC 2.7.8.8), no gene assigned.
- 2 H+ + Diisoheptadecanoylphosphatidylserine => CO2 + Diisoheptadecanoylphosphatidylethanolamine in the cytosol. isoheptadecanoyl-phosphatidylserine decarboxylase (EC 4.1.1.65), no gene assigned.
- Isovaleryl-CoA + ACP <=> CoA + H+ + isovaleryl-ACP in the cytosol. 3-methylbutanoyl-CoA:[acyl-carrier-protein] transferase (EC 2.3.1.0), encoded by TKV_RS06735.
- Malonyl-acyl-carrierprotein- + isovaleryl-ACP => CO2 + ACP + 5-methyl-3-oxo-hexanoyl-ACP in the cytosol. 3-methylbutanoyl-ACP:malonyl-[acyl-carrier-protein] C-acyltransferase (decarboxylating) (EC 2.3.1.0), encoded by TKV_RS06720 and TKV_RS06745.
- NADPH + H+ + 5-methyl-3-oxo-hexanoyl-ACP <=> NADP + 5-methyl-3-hydroxy-hexanoyl-ACP in the cytosol. 5-methyl-3-oxo-hexanoyl-ACP:NADP+ oxidoreductase (EC 1.1.1.0), encoded by TKV_RS00305 and TKV_RS06730.
- 5-methyl-3-hydroxy-hexanoyl-ACP => H2O + 5-methyl-trans-hex-2-enoyl-ACP in the cytosol. 5-methyl-3-hydroxy-hexanoyl-ACP hydro-lyase (EC 4.2.1.0), no gene assigned.
- NADH + H+ + 5-methyl-trans-hex-2-enoyl-ACP => NAD + 5-methyl-hexanoyl-ACP in the cytosol. 5-methyl-trans-hex-2-enoyl-ACP:NAD+ oxidoreductase (A-specific) (EC 1.3.1.0), no gene assigned.
- Malonyl-acyl-carrierprotein- + 5-methyl-hexanoyl-ACP => CO2 + ACP + 7-methyl-3-oxo-octanoyl-ACP in the cytosol. 5-methyl-hexanoyl-ACP:malonyl-[acyl-carrier-protein] C-acyltransferase (decarboxylating) (EC 2.3.1.0), encoded by TKV_RS06720 and TKV_RS06745.
- NADPH + H+ + 7-methyl-3-oxo-octanoyl-ACP <=> NADP + 7-methyl-3-hydroxy-octanoyl-ACP in the cytosol. 7-methyl-3-oxo-octanoyl-ACP:NADP+ oxidoreductase (EC 1.1.1.0), encoded by TKV_RS00305 and TKV_RS06730.
- 7-methyl-3-hydroxy-octanoyl-ACP => H2O + 7-methyl-trans-oct-2-enoyl-ACP in the cytosol. 7-methyl-3-hydroxy-octanoyl-ACP hydro-lyase (EC 4.2.1.0), no gene assigned.
- NADH + H+ + 7-methyl-trans-oct-2-enoyl-ACP => NAD + 7-methyl-octanoyl-ACP in the cytosol. 7-methyl-trans-oct-2-enoyl-ACP:NAD+ oxidoreductase (A-specific) (EC 1.3.1.0), no gene assigned.
- Malonyl-acyl-carrierprotein- + 7-methyl-octanoyl-ACP => CO2 + ACP + 9-methyl-3-oxo-decanoyl-ACP in the cytosol. 7-methyl-octanoyl-ACP:malonyl-[acyl-carrier-protein] C-acyltransferase (decarboxylating) (EC 2.3.1.0), encoded by TKV_RS06720 and TKV_RS06745.
- NADPH + H+ + 9-methyl-3-oxo-decanoyl-ACP <=> NADP + 9-methyl-3-hydroxy-decanoyl-ACP in the cytosol. 9-methyl-3-oxo-decanoyl-ACP:NADP+ oxidoreductase (EC 1.1.1.0), encoded by TKV_RS00305 and TKV_RS06730.
- 9-methyl-3-hydroxy-decanoyl-ACP => H2O + 9-methyl-trans-dec-2-enoyl-ACP in the cytosol. 9-methyl-3-hydroxy-decanoyl-ACP hydro-lyase (EC 4.2.1.0), no gene assigned.
- NADH + H+ + 9-methyl-trans-dec-2-enoyl-ACP => NAD + 9-methyl-decanoyl-ACP in the cytosol. 9-methyl-trans-dec-2-enoyl-ACP:NAD+ oxidoreductase (A-specific) (EC 1.3.1.0), no gene assigned.
- Malonyl-acyl-carrierprotein- + 9-methyl-decanoyl-ACP => CO2 + ACP + 11-methyl-3-oxo-dodecanoyl-ACP in the cytosol. 9-methyl-decanoyl-ACP:malonyl-[acyl-carrier-protein] C-acyltransferase (decarboxylating) (EC 2.3.1.0), encoded by TKV_RS06720 and TKV_RS06745.
- NADPH + H+ + 11-methyl-3-oxo-dodecanoyl-ACP <=> NADP + 11-methyl-3-hydroxy-dodecanoyl-ACP in the cytosol. 11-methyl-3-oxo-dodecanoyl-ACP:NADP+ oxidoreductase (EC 1.1.1.0), encoded by TKV_RS00305 and TKV_RS06730.
- 11-methyl-3-hydroxy-dodecanoyl-ACP => H2O + 11-methyl-trans-dodec-2-enoyl-ACP in the cytosol. 11-methyl-3-hydroxy-dodecanoyl-ACP hydro-lyase (EC 4.2.1.0), no gene assigned.
- NADH + H+ + 11-methyl-trans-dodec-2-enoyl-ACP => NAD + 11-methyl-dodecanoyl-ACP in the cytosol. 11-methyl-trans-dodec-2-enoyl-ACP:NAD+ oxidoreductase (A-specific) (EC 1.3.1.0), no gene assigned.
- Malonyl-acyl-carrierprotein- + 11-methyl-dodecanoyl-ACP => CO2 + ACP + 13-methyl-3-oxo-tetra-decanoyl-ACP in the cytosol. 11-methyl-dodecanoyl-ACP:malonyl-[acyl-carrier-protein] C-acyltransferase (decarboxylating) (EC 2.3.1.0), encoded by TKV_RS06720 and TKV_RS06745.
- NADPH + H+ + 13-methyl-3-oxo-tetra-decanoyl-ACP <=> NADP + 13-methyl-3-hydroxy-tetra-decanoyl-ACP in the cytosol. 13-methyl-3-oxo-tetra-decanoyl-ACP:NADP+ oxidoreductase (EC 1.1.1.0), encoded by TKV_RS00305 and TKV_RS06730.
- 13-methyl-3-hydroxy-tetra-decanoyl-ACP => H2O + 13-methyl-trans-tetra-dec-2-enoyl-ACP in the cytosol. 13-methyl-3-hydroxy-tetra-decanoyl-ACP hydro-lyase (EC 4.2.1.0), no gene assigned.
- NADH + H+ + 13-methyl-trans-tetra-dec-2-enoyl-ACP => NAD + 13-methyl-tetra-decanoyl-ACP in the cytosol. 13-methyl-trans-tetra-dec-2-enoyl-ACP:NAD+ oxidoreductase (A-specific) (EC 1.3.1.0), no gene assigned.
- Malonyl-acyl-carrierprotein- + 13-methyl-tetra-decanoyl-ACP => CO2 + ACP + 15-methyl-3-oxo-hexa-decanoyl-ACP in the cytosol. 13-methyl-tetra-decanoyl-ACP:malonyl-[acyl-carrier-protein] C-acyltransferase (decarboxylating) (EC 2.3.1.0), encoded by TKV_RS06720 and TKV_RS06745.
- NADPH + H+ + 15-methyl-3-oxo-hexa-decanoyl-ACP <=> NADP + 15-methyl-3-hydroxy-hexa-decanoyl-ACP in the cytosol. 15-methyl-3-oxo-hexa-decanoyl-ACP:NADP+ oxidoreductase (EC 1.1.1.0), encoded by TKV_RS00305 and TKV_RS06730.
- 15-methyl-3-hydroxy-hexa-decanoyl-ACP => H2O + 15-methyl-trans-hexa-dec-2-enoyl-ACP in the cytosol. 15-methyl-3-hydroxy-hexa-decanoyl-ACP hydro-lyase (EC 4.2.1.0), no gene assigned.
- NADH + H+ + 15-methyl-trans-hexa-dec-2-enoyl-ACP => NAD + 15-methyl-hexa-decanoyl-ACP in the cytosol. 15-methyl-trans-hexa-dec-2-enoyl-ACP:NAD+ oxidoreductase (A-specific) (EC 1.3.1.0), no gene assigned.
- NADPH + H+ + 4-methyl-3-oxo-pentanoyl-ACP <=> NADP + 4-methyl-3-hydroxy-pentanoyl-ACP in the cytosol. 4-methyl-3-oxo-pentanoyl-ACP:NADP+ oxidoreductase (EC 1.1.1.0), encoded by TKV_RS00305 and TKV_RS06730.
- NADPH + H+ + 4-methyl-3-oxo-hexanoyl-ACP <=> NADP + 4-methyl-3-hydroxy-hexanoyl-ACP in the cytosol. 4-methyl-3-oxo-hexanoyl-ACP:NADP+ oxidoreductase (EC 1.1.1.0), encoded by TKV_RS00305 and TKV_RS06730.
- 4-methyl-3-hydroxy-hexanoyl-ACP => H2O + 4-methyl-trans-hex-2-enoyl-ACP in the cytosol. 4-methyl-3-hydroxy-hexanoyl-ACP hydro-lyase (EC 4.2.1.0), no gene assigned.
- NADH + H+ + 4-methyl-trans-hex-2-enoyl-ACP => NAD + 4-methyl-hexanoyl-ACP in the cytosol. 4-methyl-trans-hex-2-enoyl-ACP:NAD+ oxidoreductase (A-specific) (EC 1.3.1.0), no gene assigned.
- Malonyl-acyl-carrierprotein- + 4-methyl-hexanoyl-ACP => CO2 + ACP + 6-methyl-3-oxo-octanoyl-ACP in the cytosol. 4-methyl-hexanoyl-ACP:malonyl-[acyl-carrier-protein] C-acyltransferase (decarboxylating) (EC 2.3.1.0), encoded by TKV_RS06720 and TKV_RS06745.
- NADPH + H+ + 6-methyl-3-oxo-octanoyl-ACP <=> NADP + 6-methyl-3-hydroxy-octanoyl-ACP in the cytosol. 6-methyl-3-oxo-octanoyl-ACP:NADP+ oxidoreductase (EC 1.1.1.0), encoded by TKV_RS00305 and TKV_RS06730.
- 6-methyl-3-hydroxy-octanoyl-ACP => H2O + 6-methyl-trans-oct-2-enoyl-ACP in the cytosol. 6-methyl-3-hydroxy-octanoyl-ACP hydro-lyase (EC 4.2.1.0), no gene assigned.
- NADH + H+ + 6-methyl-trans-oct-2-enoyl-ACP => NAD + 6-methyl-octanoyl-ACP in the cytosol. 6-methyl-trans-oct-2-enoyl-ACP:NAD+ oxidoreductase (A-specific) (EC 1.3.1.0), no gene assigned.
- Malonyl-acyl-carrierprotein- + 6-methyl-octanoyl-ACP => CO2 + ACP + 8-methyl-3-oxo-decanoyl-ACP in the cytosol. 6-methyl-octanoyl-ACP:malonyl-[acyl-carrier-protein] C-acyltransferase (decarboxylating) (EC 2.3.1.0), encoded by TKV_RS06720 and TKV_RS06745.